One subsystem of AGORA2 Staphylococcus aureus M1556, a genome-scale metabolic model of Staphylococcus aureus M1556, version 2.01: 22 reactions and 23 genes.

reaction | equation | compartment | EC | gene rule | PMID
aspartate kinase, irreversible | L-aspartate + ATP => 4-Phospho-L-aspartate + ADP | cytosol | - | 1158503.3.1196.peg or 1158503.3.1261.peg | -
aspartate-semialdehyde dehydrogenase | L-Aspartate 4-semialdehyde + Nicotinamide adenine dinucleotide phosphate + hydrogenphosphate <=> 4-Phospho-L-aspartate + proton + Nicotinamide adenine dinucleotide phosphate - reduced | cytosol | 1.2.1.11 | 1158503.3.1262_2.peg | -
choline dehydrogenase | Choline + Nicotinamide adenine dinucleotide => betaine aldehyde + proton + Nicotinamide adenine dinucleotide - reduced | cytosol | 1.1.1.-, 1.1.1.1 | UEM_RS16780 | -
betaine-aldehyde dehydrogenase | betaine aldehyde + Water + Nicotinamide adenine dinucleotide => glycine betaine + 2 proton + Nicotinamide adenine dinucleotide - reduced | cytosol | 1.2.1.8 | UEM_RS16785 | -
betaine-aldehyde dehydrogenase | betaine aldehyde + Water + Nicotinamide adenine dinucleotide phosphate => glycine betaine + 2 proton + Nicotinamide adenine dinucleotide phosphate - reduced | cytosol | 1.2.1.8 | UEM_RS16785 | -
glycerate dehydrogenase | proton + 3-hydroxypyruvate + Nicotinamide adenine dinucleotide - reduced <=> D-glycerate + Nicotinamide adenine dinucleotide | cytosol | 1.1.1.29 | UEM_RS08100 or UEM_RS15260 | -
Glycerate dehydrogenase (NADP) | proton + 3-hydroxypyruvate + Nicotinamide adenine dinucleotide phosphate - reduced <=> D-glycerate + Nicotinamide adenine dinucleotide phosphate | cytosol | 1.1.1.79, 1.1.1.81 | UEM_RS15260 or UEM_RS08100 | -
homoserine dehydrogenase (NADH) | L-homoserine + Nicotinamide adenine dinucleotide <=> L-Aspartate 4-semialdehyde + proton + Nicotinamide adenine dinucleotide - reduced | cytosol | 1.1.1.3 | 1158503.3.1197.peg | -
homoserine dehydrogenase (NADPH) | L-homoserine + Nicotinamide adenine dinucleotide phosphate <=> L-Aspartate 4-semialdehyde + proton + Nicotinamide adenine dinucleotide phosphate - reduced | cytosol | 1.1.1.3 | 1158503.3.1197.peg | -
homoserine kinase | ATP + L-homoserine => ADP + proton + O-phosphonato-L-homoserine(2-) | cytosol | 2.7.1.39 | 1158503.3.1199_6.peg | -
Threonine Synthase | Water + O-phosphonato-L-homoserine(2-) => hydrogenphosphate + L-threonine | cytosol | 4.2.3.1 | 1158503.3.1198.peg | -
Threonine aldolase | L-threonine => Acetaldehyde + Glycine | cytosol | - | 1158503.3.1185.peg | -
glycine-cleavage complex | Glycine + proton + Lipoylprotein => S-Aminomethyldihydrolipoylprotein + Carbon dioxide | cytosol | 1.4.4.2 | UEM_RS11080 or UEM_RS11085 | -
glycine cleavage complex | S-Aminomethyldihydrolipoylprotein + 5,6,7,8-Tetrahydrofolate => Dihydrolipolprotein + 5,10-Methylenetetrahydrofolate + Ammonium | cytosol | 2.1.2.10 | UEM_RS07735 and UEM_RS11090 | -
glycine-cleavage complex | Dihydrolipolprotein + Nicotinamide adenine dinucleotide => proton + Lipoylprotein + Nicotinamide adenine dinucleotide - reduced | cytosol | 1.8.1.4 | (UEM_RS07735 and unknown gene) or (UEM_RS11080 and UEM_RS07735 and UEM_RS11085) | -
Glycine Hydroxymethyltransferase, Reversible | L-serine + 5,6,7,8-Tetrahydrofolate <=> Glycine + Water + 5,10-Methylenetetrahydrofolate | cytosol | 2.1.2.1 | 1158503.3.2034.peg | -
glycine C-acetyltransferase irreversible | Acetyl-CoA + Glycine => L-2-amino-3-oxobutanoic acid + Coenzyme A | cytosol | - | 1158503.3.470_4.peg | -
L-threonine dehydrogenase | Nicotinamide adenine dinucleotide + L-threonine => L-2-amino-3-oxobutanoic acid + proton + Nicotinamide adenine dinucleotide - reduced | cytosol | 1.1.1.103 | 1158503.3.473.peg | -
L-Threonine Deaminase | L-threonine => 2-Oxobutanoate + Ammonium | cytosol | 4.3.1.19 | 1158503.3.1305_2.peg or 1158503.3.1983_3.peg | -
3-Phospho-D-glycerateNAD+ 2-oxidoreductase | 3-Phospho-D-glycerate + Nicotinamide adenine dinucleotide <=> 3-phosphonatooxypyruvate(3-) + proton + Nicotinamide adenine dinucleotide - reduced | cytosol | 1.1.1.95 | UEM_RS12035 | -
Phosphoserine Transaminase | 3-phosphonatooxypyruvate(3-) + L-glutamate => 2-Oxoglutarate + O-Phospho-L-serine | cytosol | 2.6.1.52 | 1158503.3.1597_3.peg | -
Phosphoserine Phosphatase (L-Serine) | Water + O-Phospho-L-serine => hydrogenphosphate + L-serine | cytosol | 3.1.3.3 | 1158503.3.1599_4.peg | -

Subsystem: Glycine, serine, alanine, and threonine metabolism